Reactions with no subsystem in Parabacteroides distasonis ATCC 8503 (part 1 of 2)
Subsystem of KBase model GCF_000012845.1, a genome-scale metabolic model of Parabacteroides distasonis ATCC 8503. It holds 235 reactions and 200 genes.

1. FACOAL160(ISO) (rxn05250_c0), EC 6.2.1.3
   ATP + CoA + fa6 → PPi + AMP + fa6coa  (cytosol)
   Genes: BDI_RS13765 and BDI_RS02825 and BDI_RS00245 and BDI_RS03055 and BDI_RS13855 and BDI_RS02620

2. isohexadecanoyl-1-acylglycerol-3-phosphate O-acyltransferase (rxn10219_c0), EC 2.3.1.51
   fa6coa + 1-isohexadecanoyl-sn-glycerol 3-phosphate → CoA + H+ + 1,2-diisohexadecanoyl-sn-glycerol 3-phosphate  (cytosol)
   Genes: BDI_RS11650

3. isohexadecanoyl-phosphatidate cytidylyltransferase (rxn10225_c0), EC 2.7.7.41
   CTP + 1,2-diisohexadecanoyl-sn-glycerol 3-phosphate ⇌ PPi + H+ + CDP-1,2-diisohexadecanoylglycerol  (cytosol)
   Genes: BDI_RS09280

4. isohexadecanoyl-CDPdiacylglycerol-serine O-phosphatidyltransferase (rxn10231_c0), EC 2.7.8.8
   L-Serine + CDP-1,2-diisohexadecanoylglycerol → CMP + 2 H+ + Diisohexadecanoylphosphatidylserine  (cytosol)
   Genes: BDI_RS12835

5. isohexadecanoyl-phosphatidylserine decarboxylase (rxn10237_c0), EC 4.1.1.65
   2 H+ + Diisohexadecanoylphosphatidylserine ⇌ CO2 + Diisohexadecanoylphosphatidylethanolamine  (cytosol)
   Genes: BDI_RS12840

6. 14-methyl-pentadecanoyl-ACP:[acyl-carrier-protein] transferase (rxn05456_c0), EC 2.3.1.0
   CoA + 2 H+ + 14-methyl-pentadecanoyl-ACP ⇌ fa6coa + ACP  (cytosol)
   Genes: BDI_RS08815

7. [Acyl-carrier-protein] acetyltransferase (rxn05457_c0)
   CoA + Myristoyl-ACP ⇌ Myristoyl-CoA + ACP  (cytosol)
   Genes: BDI_RS08815

8. myristoyl-1-acylglycerol-3-phosphate O-acyltransferase (rxn10212_c0), EC 2.3.1.51
   H+ + Myristoyl-CoA + 1-tetradecanoyl-sn-glycerol 3-phosphate → CoA + 1,2-ditetradecanoyl-sn-glycerol 3-phosphate  (cytosol)
   Genes: BDI_RS11650

9. stearyl-ACP:[acyl-carrier-protein] transferase (rxn05459_c0), EC 2.3.1.3
   CoA + H+ + Octodecanoyl-ACP ⇌ strcoa + ACP  (cytosol)
   Genes: BDI_RS08815

10. stearoyl-1-acylglycerol-3-phosphate O-acyltransferase (rxn10213_c0), EC 2.3.1.51
   H+ + strcoa + 1-octadecanoyl-sn-glycerol 3-phosphate → CoA + 1,2-dioctadecanoyl-sn-glycerol 3-phosphate  (cytosol)
   Genes: BDI_RS11650

11. 13-methyl-tetra-decanoyl-ACP:[acyl-carrier-protein] transferase (rxn05453_c0), EC 2.3.1.0
   CoA + 2 H+ + 13-methyl-tetra-decanoyl-ACP ⇌ fa3coa + ACP  (cytosol)
   Genes: BDI_RS08815

12. isopentadecanoyl-1-acylglycerol-3-phosphate O-acyltransferase (rxn10217_c0), EC 2.3.1.51
   fa3coa + 1-isopentadecanoyl-sn-glycerol 3-phosphate → CoA + H+ + 1,2-diisopentadecanoyl-sn-glycerol 3-phosphate  (cytosol)
   Genes: BDI_RS11650

13. isopentadecanoyl-phosphatidate cytidylyltransferase (rxn10223_c0), EC 2.7.7.41
   CTP + 1,2-diisopentadecanoyl-sn-glycerol 3-phosphate ⇌ PPi + H+ + CDP-1,2-diisopentadecanoylglycerol  (cytosol)
   Genes: BDI_RS09280

14. isopentadecanoyl-CDPdiacylglycerol-serine O-phosphatidyltransferase (rxn10229_c0), EC 2.7.8.8
   L-Serine + CDP-1,2-diisopentadecanoylglycerol → CMP + 2 H+ + Diisopentadecanoylphosphatidylserine  (cytosol)
   Genes: BDI_RS12835

15. isopentadecanoyl-phosphatidylserine decarboxylase (rxn10235_c0), EC 4.1.1.65
   2 H+ + Diisopentadecanoylphosphatidylserine ⇌ CO2 + Diisopentadecanoylphosphatidylethanolamine  (cytosol)
   Genes: BDI_RS12840

16. 2-methylbutanoyl-CoA:[acyl-carrier-protein] transferase (rxn05358_c0), EC 2.3.1.0
   2-Methylbutyryl-CoA + ACP ⇌ CoA + H+ + 2-methylbutyryl-ACP  (cytosol)
   Genes: BDI_RS08815

17. 4-methyl-3-oxo-hexanoyl-ACP:malonyl-[acyl-carrier-protein] C-acyltransferase (decarboxylating) (rxn05359_c0), EC 2.3.1.0
   Malonyl-acyl-carrierprotein- + 2-methylbutyryl-ACP → CO2 + ACP + 4-methyl-3-oxo-hexanoyl-ACP  (cytosol)
   Genes: BDI_RS02815 and BDI_RS18150 and BDI_RS12185 and BDI_RS07465 and BDI_RS14130

18. 2-methylpropionyl-CoA:[acyl-carrier-protein] transferase (rxn05408_c0), EC 2.3.1.0
   Isobutyryl-CoA + ACP ⇌ CoA + H+ + isobutyryl-ACP  (cytosol)
   Genes: BDI_RS08815

19. 2-methylpropionyl-ACP:malonyl-[acyl-carrier-protein] C-acyltransferase (decarboxylating) (rxn05409_c0), EC 2.3.1.0
   Malonyl-acyl-carrierprotein- + isobutyryl-ACP → CO2 + ACP + 4-methyl-3-oxo-pentanoyl-ACP  (cytosol)
   Genes: BDI_RS02815 and BDI_RS18150 and BDI_RS12185 and BDI_RS07465 and BDI_RS14130

20. 14-methyl-hexa-decanoyl-ACP:[acyl-carrier-protein] transferase (rxn05452_c0), EC 2.3.1.0
   CoA + 2 H+ + 14-methyl-hexa-decanoyl-ACP ⇌ fa12coa + ACP  (cytosol)
   Genes: BDI_RS08815

21. anteisoheptadecanoyl-1-acylglycerol-3-phosphate O-acyltransferase (rxn10215_c0), EC 2.3.1.51
   fa12coa + 1-anteisoheptadecanoyl-sn-glycerol 3-phosphate → CoA + H+ + 1,2-dianteisoheptadecanoyl-sn-glycerol 3-phosphate  (cytosol)
   Genes: BDI_RS11650

22. anteisoheptadecanoyl-phosphatidate cytidylyltransferase (rxn10221_c0), EC 2.7.7.41
   CTP + 1,2-dianteisoheptadecanoyl-sn-glycerol 3-phosphate ⇌ PPi + H+ + CDP-1,2-dianteisoheptadecanoylglycerol  (cytosol)
   Genes: BDI_RS09280

23. anteisoheptadecanoyl-CDPdiacylglycerol-serine O-phosphatidyltransferase (rxn10227_c0), EC 2.7.8.8
   L-Serine + CDP-1,2-dianteisoheptadecanoylglycerol → CMP + 2 H+ + Dianteisoheptadecanoylphosphatidylserine  (cytosol)
   Genes: BDI_RS12835

24. anteisoheptadecanoyl-phosphatidylserine decarboxylase (rxn10233_c0), EC 4.1.1.65
   2 H+ + Dianteisoheptadecanoylphosphatidylserine ⇌ CO2 + Dianteisoheptadecanoylphosphatidylethanolamine  (cytosol)
   Genes: BDI_RS12840

25. GramNegativeBiomass auto biomass (bio1_biomass)
   35.5403 H2O + 40.1102 ATP + 0.00309647 NAD + 0.00309647 NADP + 0.00309647 CoA + 0.00309647 FAD + 0.00309647 Pyridoxal phosphate + 0.00309647 S-Adenosyl-L-methionine + 0.219088 L-Glutamate + 0.00309647 Heme + 0.00309647 Mn2+ + 0.50987 Glycine + 0.00309647 Zn2+ + 0.427934 L-Alanine + 0.135407 GTP + 0.285438 L-Lysine + 0.200831 L-Aspartate + 0.00309647 GSH + 0.00309647 Sulfate + 0.246697 L-Arginine + 0.0841036 CTP + 0.219088 L-Glutamine + 0.179456 L-Serine + 0.00309647 TPP + 0.00309647 Cu2+ + 0.127801 L-Methionine + 0.0908319 UTP + 0.00309647 Ca2+ + 0.0472019 L-Tryptophan + 0.154519 L-Phenylalanine + 0.120677 L-Tyrosine + 0.0761465 L-Cysteine + 0.00309647 Tetrahydrofolate + 0.00309647 Cl- + 0.375389 L-Leucine + 0.0175916 dATP + 0.00309647 Putrescine + 0.0792636 L-Histidine + 0.184355 L-Proline + 0.200831 L-Asparagine + 0.00309647 Co2+ + 0.352233 L-Valine + 0.211073 L-Threonine + 0.00309647 Calomide + 0.00309647 10-Formyltetrahydrofolate + 0.00309647 K+ + 0.00309647 Riboflavin + 0.0144514 dGTP + 0.00309647 Mg + 0.00309647 Spermidine + 0.241799 L-Isoleucine + 0.00309647 5-Methyltetrahydrofolate + 0.0144514 dCTP + 0.0175916 TTP + 0.00309647 Siroheme + 0.0250106 Bactoprenyl diphosphate + 0.00309647 Fe2+ + 0.00309647 fe3 + 0.00309647 ACP + 0.00309647 2-Demethylmenaquinone 8 + 0.0250106 core oligosaccharide lipid A + 0.00309647 Menaquinone 8 + 0.010648 phosphatidylethanolamine dioctadecanoyl + 0.010648 Phosphatidylglycerol dioctadecanoyl + 0.00309647 Ubiquinone-8 + 0.0250106 Peptidoglycan polymer (n subunits) + 0.010648 Diisoheptadecanoylphosphatidylethanolamine + 0.010648 Dianteisoheptadecanoylphosphatidylethanolamine + 0.010648 Diisoheptadecanoylphosphatidylglycerol + 0.010648 Dianteisoheptadecanoylphosphatidylglycerol + 0.010648 Stearoylcardiolipin (B. subtilis) + 0.010648 Isoheptadecanoylcardiolipin (B. subtilis) + 0.010648 Anteisoheptadecanoylcardiolipin (B. subtilis) + Protein biosynthesis + DNA replication + RNA transcription → 40 ADP + 39.9969 Phosphate + 0.484604 PPi + 40 H+ + 0.00309647 Dimethylbenzimidazole + 0.00309647 Cobinamide + Biomass + 0.00309647 apo-ACP + 0.0250106 Peptidoglycan polymer (n-1 subunits)  (cytosol)

26. Peptidoglycan subunit synthesis (rxn10199_c0)
   Undecaprenyl-diphospho-N-acetylmuramoyl--N-acetylglucosamine-L-ala-D-glu-meso-2-6-diaminopimeloyl-D-ala-D-ala + Peptidoglycan polymer (n-1 subunits) ⇌ Bactoprenyl diphosphate + Peptidoglycan polymer (n subunits)  (cytosol)
   Genes: BDI_RS04670 and BDI_RS05295

27. anteisoheptadecanoyl-CDPdiacylglycerol:sn-glycerol-3-phosphate 3-phosphatidyltransferase (rxn10260_c0), EC 2.7.8.5
   Glycerol-3-phosphate + CDP-1,2-dianteisoheptadecanoylglycerol → CMP + Dianteisoheptadecanoylphosphatidylglycerophosphate  (cytosol)

28. anteisoheptadecanoyl-Phosphatidylglycerophosphate phosphohydrolase (rxn10266_c0), EC 3.1.3.27
   H2O + Dianteisoheptadecanoylphosphatidylglycerophosphate → Phosphate + H+ + Dianteisoheptadecanoylphosphatidylglycerol  (cytosol)

29. anteisoheptadecanoyl-cardiolipin synthase (rxn10338_c0)
   2 Dianteisoheptadecanoylphosphatidylglycerol ⇌ Glycerol + Anteisoheptadecanoylcardiolipin (B. subtilis)  (cytosol)
   Genes: BDI_RS12505

30. stearoyl-cardiolipin synthase (rxn10336_c0)
   2 Phosphatidylglycerol dioctadecanoyl ⇌ Glycerol + Stearoylcardiolipin (B. subtilis)  (cytosol)
   Genes: BDI_RS12505

31. isoheptadecanoyl-cardiolipin synthase (rxn10337_c0)
   2 Diisoheptadecanoylphosphatidylglycerol ⇌ Glycerol + Isoheptadecanoylcardiolipin (B. subtilis)  (cytosol)
   Genes: BDI_RS12505

32. myristoyl-cardiolipin synthase (rxn10335_c0)
   2 Phosphatidylglycerol ditetradecanoyl ⇌ Glycerol + Myristoylcardiolipin (B. subtilis)  (cytosol)
   Genes: BDI_RS12505

33. isohexadecanoyl-cardiolipin synthase (rxn10342_c0)
   2 Diisohexadecanoylphosphatidylglycerol ⇌ Glycerol + Isohexadecanoylcardiolipin (B. subtilis)  (cytosol)
   Genes: BDI_RS12505

34. isopentadecanoyl-cardiolipin synthase (rxn10340_c0)
   2 Diisopentadecanoylphosphatidylglycerol ⇌ Glycerol + Isopentadecanoylcardiolipin (B. subtilis)  (cytosol)
   Genes: BDI_RS12505

35. palmitoyl-cardiolipin synthase (rxn10334_c0)
   2 Phosphatidylglycerol dihexadecanoyl ⇌ Glycerol + Palmitoylcardiolipin (B. subtilis)  (cytosol)
   Genes: BDI_RS12505

36. isotetradecanoyl-cardiolipin synthase (rxn10339_c0)
   2 Diisotetradecanoylphosphatidylglycerol ⇌ Glycerol + Isotetradecanoylcardiolipin (B. subtilis)  (cytosol)
   Genes: BDI_RS12505

37. anteisopentadecanoyl-cardiolipin synthase (rxn10341_c0)
   2 Dianteisopentadecanoylphosphatidylglycerol ⇌ Glycerol + Anteisopentadecanoylcardiolipin (B. subtilis)  (cytosol)
   Genes: BDI_RS12505

38. anteisoheptadecanoyl-glycerol-3-phosphate O-acyltransferase (rxn10206_c0), EC 2.3.1.15
   Glycerol-3-phosphate + fa12coa → CoA + 1-anteisoheptadecanoyl-sn-glycerol 3-phosphate  (cytosol)

39. 12-methyl-tetra-decanoyl-ACP:[acyl-carrier-protein] transferase (rxn05451_c0), EC 2.3.1.0
   CoA + 2 H+ + 12-methyl-tetra-decanoyl-ACP ⇌ fa4coa + ACP  (cytosol)
   Genes: BDI_RS08815

40. anteisopentadecanoyl-1-acylglycerol-3-phosphate O-acyltransferase (rxn10218_c0), EC 2.3.1.51
   fa4coa + 1-anteisopentadecanoyl-sn-glycerol 3-phosphate → CoA + H+ + 1,2-dianteisopentadecanoyl-sn-glycerol 3-phosphate  (cytosol)
   Genes: BDI_RS11650

41. anteisopentadecanoyl-phosphatidate cytidylyltransferase (rxn10224_c0), EC 2.7.7.41
   CTP + 1,2-dianteisopentadecanoyl-sn-glycerol 3-phosphate ⇌ PPi + H+ + CDP-1,2-dianteisopentadecanoylglycerol  (cytosol)
   Genes: BDI_RS09280

42. anteisopentadecanoyl-CDPdiacylglycerol-serine O-phosphatidyltransferase (rxn10230_c0), EC 2.7.8.8
   L-Serine + CDP-1,2-dianteisopentadecanoylglycerol → CMP + 2 H+ + Dianteisopentadecanoylphosphatidylserine  (cytosol)
   Genes: BDI_RS12835

43. anteisopentadecanoyl-phosphatidylserine decarboxylase (rxn10236_c0), EC 4.1.1.65
   2 H+ + Dianteisopentadecanoylphosphatidylserine ⇌ CO2 + Dianteisopentadecanoylphosphatidylethanolamine  (cytosol)
   Genes: BDI_RS12840

44. 12-methyl-tridecanoyl-ACP:[acyl-carrier-protein] transferase (rxn05455_c0), EC 2.3.1.0
   CoA + 2 H+ + 12-methyl-tridecanoyl-ACP ⇌ fa1coa + ACP  (cytosol)
   Genes: BDI_RS08815

45. isotetradecanoyl-1-acylglycerol-3-phosphate O-acyltransferase (rxn10216_c0), EC 2.3.1.51
   fa1coa + 1-isotetradecanoyl-sn-glycerol 3-phosphate → CoA + H+ + 1,2-diisotetradecanoyl-sn-glycerol 3-phosphate  (cytosol)
   Genes: BDI_RS11650

46. isotetradecanoyl-phosphatidate cytidylyltransferase (rxn10222_c0), EC 2.7.7.41
   CTP + 1,2-diisotetradecanoyl-sn-glycerol 3-phosphate ⇌ PPi + H+ + CDP-1,2-diisotetradecanoylglycerol  (cytosol)
   Genes: BDI_RS09280

47. isotetradecanoyl-CDPdiacylglycerol-serine O-phosphatidyltransferase (rxn10228_c0), EC 2.7.8.8
   L-Serine + CDP-1,2-diisotetradecanoylglycerol → CMP + 2 H+ + Diisotetradecanoylphosphatidylserine  (cytosol)
   Genes: BDI_RS12835

48. isotetradecanoyl-phosphatidylserine decarboxylase (rxn10234_c0), EC 4.1.1.65
   2 H+ + Diisotetradecanoylphosphatidylserine ⇌ CO2 + Diisotetradecanoylphosphatidylethanolamine  (cytosol)
   Genes: BDI_RS12840

49. 15-methyl-hexa-decanoyl-ACP:[acyl-carrier-protein] transferase (rxn05454_c0), EC 2.3.1.0
   CoA + 2 H+ + 15-methyl-hexa-decanoyl-ACP ⇌ fa11coa + ACP  (cytosol)
   Genes: BDI_RS08815

50. isoheptadecanoyl-1-acylglycerol-3-phosphate O-acyltransferase (rxn10214_c0), EC 2.3.1.51
   fa11coa + 1-isoheptadecanoyl-sn-glycerol 3-phosphate → CoA + H+ + 1,2-diisoheptadecanoyl-sn-glycerol 3-phosphate  (cytosol)
   Genes: BDI_RS11650

51. isoheptadecanoyl-phosphatidate cytidylyltransferase (rxn10220_c0), EC 2.7.7.41
   CTP + 1,2-diisoheptadecanoyl-sn-glycerol 3-phosphate ⇌ PPi + H+ + CDP-1,2-diisoheptadecanoylglycerol  (cytosol)
   Genes: BDI_RS09280

52. isoheptadecanoyl-CDPdiacylglycerol-serine O-phosphatidyltransferase (rxn10226_c0), EC 2.7.8.8
   L-Serine + CDP-1,2-diisoheptadecanoylglycerol → CMP + 2 H+ + Diisoheptadecanoylphosphatidylserine  (cytosol)
   Genes: BDI_RS12835

53. isoheptadecanoyl-phosphatidylserine decarboxylase (rxn10232_c0), EC 4.1.1.65
   2 H+ + Diisoheptadecanoylphosphatidylserine ⇌ CO2 + Diisoheptadecanoylphosphatidylethanolamine  (cytosol)
   Genes: BDI_RS12840

54. isoheptadecanoyl-CDPdiacylglycerol:sn-glycerol-3-phosphate 3-phosphatidyltransferase (rxn10259_c0), EC 2.7.8.5
   Glycerol-3-phosphate + CDP-1,2-diisoheptadecanoylglycerol → CMP + Diisoheptadecanoylphosphatidylglycerophosphate  (cytosol)

55. isoheptadecanoyl-Phosphatidylglycerophosphate phosphohydrolase (rxn10265_c0), EC 3.1.3.27
   H2O + Diisoheptadecanoylphosphatidylglycerophosphate → Phosphate + H+ + Diisoheptadecanoylphosphatidylglycerol  (cytosol)

56. isoheptadecanoyl-glycerol-3-phosphate O-acyltransferase (rxn10205_c0), EC 2.3.1.15
   Glycerol-3-phosphate + fa11coa → CoA + 1-isoheptadecanoyl-sn-glycerol 3-phosphate  (cytosol)

57. 3-methylbutanoyl-CoA:[acyl-carrier-protein] transferase (rxn05383_c0), EC 2.3.1.0
   Isovaleryl-CoA + ACP ⇌ CoA + H+ + isovaleryl-ACP  (cytosol)
   Genes: BDI_RS08815

58. 3-methylbutanoyl-ACP:malonyl-[acyl-carrier-protein] C-acyltransferase (decarboxylating) (rxn05384_c0), EC 2.3.1.0
   Malonyl-acyl-carrierprotein- + isovaleryl-ACP → CO2 + ACP + 5-methyl-3-oxo-hexanoyl-ACP  (cytosol)
   Genes: BDI_RS02815 and BDI_RS18150 and BDI_RS12185 and BDI_RS07465 and BDI_RS14130

59. 5-methyl-3-oxo-hexanoyl-ACP:NADP+ oxidoreductase (rxn05385_c0), EC 1.1.1.0
   NADPH + H+ + 5-methyl-3-oxo-hexanoyl-ACP ⇌ NADP + 5-methyl-3-hydroxy-hexanoyl-ACP  (cytosol)
   Genes: BDI_RS02830 and BDI_RS02810 and BDI_RS07460

60. 5-methyl-3-hydroxy-hexanoyl-ACP hydro-lyase (rxn05386_c0), EC 4.2.1.0
   5-methyl-3-hydroxy-hexanoyl-ACP → H2O + 5-methyl-trans-hex-2-enoyl-ACP  (cytosol)

61. 5-methyl-trans-hex-2-enoyl-ACP:NAD+ oxidoreductase (A-specific) (rxn05439_c0), EC 1.3.1.0
   NADH + H+ + 5-methyl-trans-hex-2-enoyl-ACP → NAD + 5-methyl-hexanoyl-ACP  (cytosol)
   Genes: BDI_RS16900

62. 5-methyl-hexanoyl-ACP:malonyl-[acyl-carrier-protein] C-acyltransferase (decarboxylating) (rxn05388_c0), EC 2.3.1.0
   Malonyl-acyl-carrierprotein- + 5-methyl-hexanoyl-ACP → CO2 + ACP + 7-methyl-3-oxo-octanoyl-ACP  (cytosol)
   Genes: BDI_RS02815 and BDI_RS18150 and BDI_RS12185 and BDI_RS07465 and BDI_RS14130

63. 7-methyl-3-oxo-octanoyl-ACP:NADP+ oxidoreductase (rxn05389_c0), EC 1.1.1.0
   NADPH + H+ + 7-methyl-3-oxo-octanoyl-ACP ⇌ NADP + 7-methyl-3-hydroxy-octanoyl-ACP  (cytosol)
   Genes: BDI_RS02810 and BDI_RS07460 and BDI_RS02830

64. 7-methyl-3-hydroxy-octanoyl-ACP hydro-lyase (rxn05390_c0), EC 4.2.1.0
   7-methyl-3-hydroxy-octanoyl-ACP → H2O + 7-methyl-trans-oct-2-enoyl-ACP  (cytosol)

65. 7-methyl-trans-oct-2-enoyl-ACP:NAD+ oxidoreductase (A-specific) (rxn05440_c0), EC 1.3.1.0
   NADH + H+ + 7-methyl-trans-oct-2-enoyl-ACP → NAD + 7-methyl-octanoyl-ACP  (cytosol)
   Genes: BDI_RS16900

66. 7-methyl-octanoyl-ACP:malonyl-[acyl-carrier-protein] C-acyltransferase (decarboxylating) (rxn05392_c0), EC 2.3.1.0
   Malonyl-acyl-carrierprotein- + 7-methyl-octanoyl-ACP → CO2 + ACP + 9-methyl-3-oxo-decanoyl-ACP  (cytosol)
   Genes: BDI_RS02815 and BDI_RS18150 and BDI_RS12185 and BDI_RS07465 and BDI_RS14130

67. 9-methyl-3-oxo-decanoyl-ACP:NADP+ oxidoreductase (rxn05393_c0), EC 1.1.1.0
   NADPH + H+ + 9-methyl-3-oxo-decanoyl-ACP ⇌ NADP + 9-methyl-3-hydroxy-decanoyl-ACP  (cytosol)
   Genes: BDI_RS02810 and BDI_RS07460 and BDI_RS02830

68. 9-methyl-3-hydroxy-decanoyl-ACP hydro-lyase (rxn05394_c0), EC 4.2.1.0
   9-methyl-3-hydroxy-decanoyl-ACP → H2O + 9-methyl-trans-dec-2-enoyl-ACP  (cytosol)

69. 9-methyl-trans-dec-2-enoyl-ACP:NAD+ oxidoreductase (A-specific) (rxn05441_c0), EC 1.3.1.0
   NADH + H+ + 9-methyl-trans-dec-2-enoyl-ACP → NAD + 9-methyl-decanoyl-ACP  (cytosol)
   Genes: BDI_RS16900

70. 9-methyl-decanoyl-ACP:malonyl-[acyl-carrier-protein] C-acyltransferase (decarboxylating) (rxn05396_c0), EC 2.3.1.0
   Malonyl-acyl-carrierprotein- + 9-methyl-decanoyl-ACP → CO2 + ACP + 11-methyl-3-oxo-dodecanoyl-ACP  (cytosol)
   Genes: BDI_RS02815 and BDI_RS18150 and BDI_RS12185 and BDI_RS07465 and BDI_RS14130

71. 11-methyl-3-oxo-dodecanoyl-ACP:NADP+ oxidoreductase (rxn05397_c0), EC 1.1.1.0
   NADPH + H+ + 11-methyl-3-oxo-dodecanoyl-ACP ⇌ NADP + 11-methyl-3-hydroxy-dodecanoyl-ACP  (cytosol)
   Genes: BDI_RS02810 and BDI_RS07460 and BDI_RS02830

72. 11-methyl-3-hydroxy-dodecanoyl-ACP hydro-lyase (rxn05398_c0), EC 4.2.1.0
   11-methyl-3-hydroxy-dodecanoyl-ACP → H2O + 11-methyl-trans-dodec-2-enoyl-ACP  (cytosol)

73. 11-methyl-trans-dodec-2-enoyl-ACP:NAD+ oxidoreductase (A-specific) (rxn05442_c0), EC 1.3.1.0
   NADH + H+ + 11-methyl-trans-dodec-2-enoyl-ACP → NAD + 11-methyl-dodecanoyl-ACP  (cytosol)
   Genes: BDI_RS16900

74. 11-methyl-dodecanoyl-ACP:malonyl-[acyl-carrier-protein] C-acyltransferase (decarboxylating) (rxn05400_c0), EC 2.3.1.0
   Malonyl-acyl-carrierprotein- + 11-methyl-dodecanoyl-ACP → CO2 + ACP + 13-methyl-3-oxo-tetra-decanoyl-ACP  (cytosol)
   Genes: BDI_RS02815 and BDI_RS18150 and BDI_RS12185 and BDI_RS07465 and BDI_RS14130

75. 13-methyl-3-oxo-tetra-decanoyl-ACP:NADP+ oxidoreductase (rxn05401_c0), EC 1.1.1.0
   NADPH + H+ + 13-methyl-3-oxo-tetra-decanoyl-ACP ⇌ NADP + 13-methyl-3-hydroxy-tetra-decanoyl-ACP  (cytosol)
   Genes: BDI_RS07460 and BDI_RS02810 and BDI_RS02830

76. 13-methyl-3-hydroxy-tetra-decanoyl-ACP hydro-lyase (rxn05402_c0), EC 4.2.1.0
   13-methyl-3-hydroxy-tetra-decanoyl-ACP → H2O + 13-methyl-trans-tetra-dec-2-enoyl-ACP  (cytosol)

77. 13-methyl-trans-tetra-dec-2-enoyl-ACP:NAD+ oxidoreductase (A-specific) (rxn05443_c0), EC 1.3.1.0
   NADH + H+ + 13-methyl-trans-tetra-dec-2-enoyl-ACP → NAD + 13-methyl-tetra-decanoyl-ACP  (cytosol)
   Genes: BDI_RS16900

78. 13-methyl-tetra-decanoyl-ACP:malonyl-[acyl-carrier-protein] C-acyltransferase (decarboxylating) (rxn05404_c0), EC 2.3.1.0
   Malonyl-acyl-carrierprotein- + 13-methyl-tetra-decanoyl-ACP → CO2 + ACP + 15-methyl-3-oxo-hexa-decanoyl-ACP  (cytosol)
   Genes: BDI_RS02815 and BDI_RS18150 and BDI_RS12185 and BDI_RS07465 and BDI_RS14130

79. 15-methyl-3-oxo-hexa-decanoyl-ACP:NADP+ oxidoreductase (rxn05405_c0), EC 1.1.1.0
   NADPH + H+ + 15-methyl-3-oxo-hexa-decanoyl-ACP ⇌ NADP + 15-methyl-3-hydroxy-hexa-decanoyl-ACP  (cytosol)
   Genes: BDI_RS07460 and BDI_RS02810 and BDI_RS02830

80. 15-methyl-3-hydroxy-hexa-decanoyl-ACP hydro-lyase (rxn05406_c0), EC 4.2.1.0
   15-methyl-3-hydroxy-hexa-decanoyl-ACP → H2O + 15-methyl-trans-hexa-dec-2-enoyl-ACP  (cytosol)

81. 15-methyl-trans-hexa-dec-2-enoyl-ACP:NAD+ oxidoreductase (A-specific) (rxn05444_c0), EC 1.3.1.0
   NADH + H+ + 15-methyl-trans-hexa-dec-2-enoyl-ACP → NAD + 15-methyl-hexa-decanoyl-ACP  (cytosol)
   Genes: BDI_RS16900

82. 4-methyl-3-oxo-pentanoyl-ACP:NADP+ oxidoreductase (rxn05410_c0), EC 1.1.1.0
   NADPH + H+ + 4-methyl-3-oxo-pentanoyl-ACP ⇌ NADP + 4-methyl-3-hydroxy-pentanoyl-ACP  (cytosol)
   Genes: BDI_RS02830 and BDI_RS02810 and BDI_RS07460

83. 4-methyl-3-oxo-hexanoyl-ACP:NADP+ oxidoreductase (rxn05360_c0), EC 1.1.1.0
   NADPH + H+ + 4-methyl-3-oxo-hexanoyl-ACP ⇌ NADP + 4-methyl-3-hydroxy-hexanoyl-ACP  (cytosol)
   Genes: BDI_RS02810 and BDI_RS07460 and BDI_RS02830

84. 4-methyl-3-hydroxy-hexanoyl-ACP hydro-lyase (rxn05361_c0), EC 4.2.1.0
   4-methyl-3-hydroxy-hexanoyl-ACP → H2O + 4-methyl-trans-hex-2-enoyl-ACP  (cytosol)

85. 4-methyl-trans-hex-2-enoyl-ACP:NAD+ oxidoreductase (A-specific) (rxn05433_c0), EC 1.3.1.0
   NADH + H+ + 4-methyl-trans-hex-2-enoyl-ACP → NAD + 4-methyl-hexanoyl-ACP  (cytosol)
   Genes: BDI_RS16900

86. 4-methyl-hexanoyl-ACP:malonyl-[acyl-carrier-protein] C-acyltransferase (decarboxylating) (rxn05363_c0), EC 2.3.1.0
   Malonyl-acyl-carrierprotein- + 4-methyl-hexanoyl-ACP → CO2 + ACP + 6-methyl-3-oxo-octanoyl-ACP  (cytosol)
   Genes: BDI_RS02815 and BDI_RS18150 and BDI_RS12185 and BDI_RS07465 and BDI_RS14130

87. 6-methyl-3-oxo-octanoyl-ACP:NADP+ oxidoreductase (rxn05364_c0), EC 1.1.1.0
   NADPH + H+ + 6-methyl-3-oxo-octanoyl-ACP ⇌ NADP + 6-methyl-3-hydroxy-octanoyl-ACP  (cytosol)
   Genes: BDI_RS02830 and BDI_RS02810 and BDI_RS07460

88. 6-methyl-3-hydroxy-octanoyl-ACP hydro-lyase (rxn05365_c0), EC 4.2.1.0
   6-methyl-3-hydroxy-octanoyl-ACP → H2O + 6-methyl-trans-oct-2-enoyl-ACP  (cytosol)

89. 6-methyl-trans-oct-2-enoyl-ACP:NAD+ oxidoreductase (A-specific) (rxn05434_c0), EC 1.3.1.0
   NADH + H+ + 6-methyl-trans-oct-2-enoyl-ACP → NAD + 6-methyl-octanoyl-ACP  (cytosol)
   Genes: BDI_RS16900

90. 6-methyl-octanoyl-ACP:malonyl-[acyl-carrier-protein] C-acyltransferase (decarboxylating) (rxn05367_c0), EC 2.3.1.0
   Malonyl-acyl-carrierprotein- + 6-methyl-octanoyl-ACP → CO2 + ACP + 8-methyl-3-oxo-decanoyl-ACP  (cytosol)
   Genes: BDI_RS02815 and BDI_RS18150 and BDI_RS12185 and BDI_RS07465 and BDI_RS14130

91. 8-methyl-3-oxo-decanoyl-ACP:NADP+ oxidoreductase (rxn05368_c0), EC 1.1.1.0
   NADPH + H+ + 8-methyl-3-oxo-decanoyl-ACP ⇌ NADP + 8-methyl-3-hydroxy-decanoyl-ACP  (cytosol)
   Genes: BDI_RS02810 and BDI_RS07460 and BDI_RS02830

92. 8-methyl-3-hydroxy-decanoyl-ACP hydro-lyase (rxn05369_c0), EC 4.2.1.0
   8-methyl-3-hydroxy-decanoyl-ACP → H2O + 8-methyl-trans-dec-2-enoyl-ACP  (cytosol)

93. 8-methyl-trans-dec-2-enoyl-ACP:NAD+ oxidoreductase (A-specific) (rxn05435_c0), EC 1.3.1.0
   NADH + H+ + 8-methyl-trans-dec-2-enoyl-ACP → NAD + 8-methyl-decanoyl-ACP  (cytosol)
   Genes: BDI_RS16900

94. 8-methyl-decanoyl-ACP:malonyl-[acyl-carrier-protein] C-acyltransferase (decarboxylating) (rxn05371_c0), EC 2.3.1.0
   Malonyl-acyl-carrierprotein- + 8-methyl-decanoyl-ACP → CO2 + ACP + 10-methyl-3-oxo-dodecanoyl-ACP  (cytosol)
   Genes: BDI_RS02815 and BDI_RS18150 and BDI_RS12185 and BDI_RS07465 and BDI_RS14130

95. 10-methyl-3-oxo-dodecanoyl-ACP:NADP+ oxidoreductase (rxn05372_c0), EC 1.1.1.0
   NADPH + H+ + 10-methyl-3-oxo-dodecanoyl-ACP ⇌ NADP + 10-methyl-3-hydroxy-dodecanoyl-ACP  (cytosol)
   Genes: BDI_RS07460 and BDI_RS02810 and BDI_RS02830

96. 10-methyl-3-hydroxy-dodecanoyl-ACP hydro-lyase (rxn05373_c0), EC 4.2.1.0
   10-methyl-3-hydroxy-dodecanoyl-ACP → H2O + 10-methyl-trans-dodec-2-enoyl-ACP  (cytosol)

97. 10-methyl-trans-dodec-2-enoyl-ACP:NAD+ oxidoreductase (A-specific) (rxn05436_c0), EC 1.3.1.0
   NADH + H+ + 10-methyl-trans-dodec-2-enoyl-ACP → NAD + 10-methyl-dodecanoyl-ACP  (cytosol)
   Genes: BDI_RS16900

98. 10-methyl-dodecanoyl-ACP:malonyl-[acyl-carrier-protein] C-acyltransferase (decarboxylating) (rxn05375_c0), EC 2.3.1.0
   Malonyl-acyl-carrierprotein- + 10-methyl-dodecanoyl-ACP → CO2 + ACP + 12-methyl-3-oxo-tetra-decanoyl-ACP  (cytosol)
   Genes: BDI_RS02815 and BDI_RS18150 and BDI_RS12185 and BDI_RS07465 and BDI_RS14130

99. 12-methyl-3-oxo-tetra-decanoyl-ACP:NADP+ oxidoreductase (rxn05376_c0), EC 1.1.1.0
   NADPH + H+ + 12-methyl-3-oxo-tetra-decanoyl-ACP ⇌ NADP + 12-methyl-3-hydroxy-tetra-decanoyl-ACP  (cytosol)
   Genes: BDI_RS02810 and BDI_RS07460 and BDI_RS02830

100. 12-methyl-3-hydroxy-tetra-decanoyl-ACP hydro-lyase (rxn05377_c0), EC 4.2.1.0
   12-methyl-3-hydroxy-tetra-decanoyl-ACP → H2O + 12-methyl-trans-tetra-dec-2-enoyl-ACP  (cytosol)

101. 12-methyl-trans-tetra-dec-2-enoyl-ACP:NAD+ oxidoreductase (A-specific) (rxn05437_c0), EC 1.3.1.0
   NADH + H+ + 12-methyl-trans-tetra-dec-2-enoyl-ACP → NAD + 12-methyl-tetra-decanoyl-ACP  (cytosol)
   Genes: BDI_RS16900

102. 12-methyl-tetra-decanoyl-ACP:malonyl-[acyl-carrier-protein] C-acyltransferase (decarboxylating) (rxn05379_c0), EC 2.3.1.0
   Malonyl-acyl-carrierprotein- + 12-methyl-tetra-decanoyl-ACP → CO2 + ACP + 14-methyl-3-oxo-hexa-decanoyl-ACP  (cytosol)
   Genes: BDI_RS02815 and BDI_RS18150 and BDI_RS12185 and BDI_RS07465 and BDI_RS14130

103. 14-methyl-3-oxo-hexa-decanoyl-ACP:NADP+ oxidoreductase (rxn05380_c0), EC 1.1.1.0
   NADPH + H+ + 14-methyl-3-oxo-hexa-decanoyl-ACP ⇌ NADP + 14-methyl-3-hydroxy-hexa-decanoyl-ACP  (cytosol)
   Genes: BDI_RS02830 and BDI_RS02810 and BDI_RS07460

104. 14-methyl-3-hydroxy-hexa-decanoyl-ACP hydro-lyase (rxn05381_c0), EC 4.2.1.0
   14-methyl-3-hydroxy-hexa-decanoyl-ACP → H2O + 14-methyl-trans-hexa-dec-2-enoyl-ACP  (cytosol)

105. 14-methyl-trans-hexa-dec-2-enoyl-ACP:NAD+ oxidoreductase (A-specific) (rxn05438_c0), EC 1.3.1.0
   NADH + H+ + 14-methyl-trans-hexa-dec-2-enoyl-ACP → NAD + 14-methyl-hexa-decanoyl-ACP  (cytosol)
   Genes: BDI_RS16900

106. citrate hydroxymutase (rxn00973_c0), EC 4.2.1.3
   Citrate ⇌ Isocitrate  (cytosol)
   Genes: BDI_RS05380

107. DNA replication (rxn13783_c0)
   → DNA replication  (cytosol)
   Genes: BDI_RS15965 and BDI_RS17410 and BDI_RS19555 and BDI_RS10710 and BDI_RS09245 and BDI_RS17745 and BDI_RS11480 and BDI_RS10445 and BDI_RS03440 and BDI_RS05585 and BDI_RS16720 and BDI_RS04705 and BDI_RS06450 and BDI_RS00005 and BDI_RS03950 and BDI_RS04310 and BDI_RS09970 and BDI_RS17510 and BDI_RS05460 and BDI_RS17985 and BDI_RS08900

108. aminopeptidase (rxn12637_c0), EC 3.4.13.18
   H2O + gly-asp-L ⇌ Glycine + L-Aspartate  (cytosol)
   Genes: (BDI_RS11790 and BDI_RS15730) or BDI_RS04845 or (BDI_RS12900 and BDI_RS10470) or BDI_RS08790 or BDI_RS08790

109. Gly-Phe aminopeptidase (rxn12846_c0), EC 3.4.11.2
   H2O + Gly-Phe ⇌ Glycine + L-Phenylalanine  (cytosol)
   Genes: (BDI_RS11790 and BDI_RS15730) or BDI_RS04845 or (BDI_RS12900 and BDI_RS10470) or BDI_RS08790 or BDI_RS08790

110. aminopeptidase (rxn12641_c0), EC 3.4.13.18
   H2O + L-alanylglycine ⇌ Glycine + L-Alanine  (cytosol)
   Genes: (BDI_RS11790 and BDI_RS15730) or BDI_RS04845 or (BDI_RS12900 and BDI_RS10470) or BDI_RS08790 or BDI_RS08790

111. Gly-Try aminopeptidase (rxn12847_c0), EC 3.4.11.2
   H2O + Gly-Tyr ⇌ Glycine + L-Tyrosine  (cytosol)
   Genes: (BDI_RS11790 and BDI_RS15730) or BDI_RS04845 or (BDI_RS12900 and BDI_RS10470) or BDI_RS08790 or BDI_RS08790

112. aminopeptidase (rxn12646_c0), EC 3.4.13.18
   H2O + Gly-Gln ⇌ Glycine + L-Glutamine  (cytosol)
   Genes: (BDI_RS11790 and BDI_RS15730) or BDI_RS04845 or (BDI_RS12900 and BDI_RS10470) or BDI_RS08790 or BDI_RS08790

113. Gly-Cys aminopeptidase (rxn12844_c0), EC 3.4.11.2
   H2O + Gly-Cys ⇌ Glycine + L-Cysteine  (cytosol)
   Genes: (BDI_RS11790 and BDI_RS15730) or BDI_RS04845 or (BDI_RS12900 and BDI_RS10470) or BDI_RS08790 or BDI_RS08790

114. methionyl aminopeptidase (rxn12634_c0)
   H2O + gly-glu-L ⇌ L-Glutamate + Glycine  (cytosol)
   Genes: (BDI_RS11790 and BDI_RS15730) or BDI_RS04845 or (BDI_RS12900 and BDI_RS10470) or BDI_RS08790 or BDI_RS08790

115. 10-Formyltetrahydrofolate:L-glutamate ligase (ADP-forming) (rxn01210_c0), EC 6.3.2.12, 6.3.2.17
   ATP + L-Glutamate + 10-Formyltetrahydrofolate → ADP + Phosphate + H+ + 10-Formyl-THF-L-glutamate  (cytosol)
   Genes: BDI_RS03760

116. methionyl aminopeptidase (rxn12640_c0)
   H2O + ala-L-glu-L ⇌ L-Glutamate + L-Alanine  (cytosol)
   Genes: (BDI_RS11790 and BDI_RS15730) or BDI_RS04845 or (BDI_RS12900 and BDI_RS10470) or BDI_RS08790 or BDI_RS08790

117. 4-Hydroxy-L-glutamate:2-oxoglutarate aminotransferase (rxn02339_c0), EC 2.6.1.23
   2-Oxoglutarate + 4-Hydroxy-L-glutamate ⇌ L-Glutamate + 4-Hydroxy-2-oxoglutarate  (cytosol)
   Genes: BDI_RS07310 and BDI_RS06265 and BDI_RS10135 and BDI_RS06885 and BDI_RS17445 and BDI_RS07145 and BDI_RS07070

118. methionyl aminopeptidase (rxn12644_c0)
   H2O + ala-L-Thr-L ⇌ L-Alanine + L-Threonine  (cytosol)
   Genes: (BDI_RS11790 and BDI_RS15730) or BDI_RS04845 or (BDI_RS12900 and BDI_RS10470) or BDI_RS08790 or BDI_RS08790

119. aminopeptidase (rxn12639_c0), EC 3.4.13.18
   H2O + Ala-Gln ⇌ L-Alanine + L-Glutamine  (cytosol)
   Genes: (BDI_RS11790 and BDI_RS15730) or BDI_RS04845 or (BDI_RS12900 and BDI_RS10470) or BDI_RS08790 or BDI_RS08790